Purine metabolism (De novo) in an organism or community that the file does not name
Subsystem of SRR9275334.asm1 (Gibbons-Lab/2021_microbiome_course_data), a genome-scale metabolic model of an organism or community that the file does not name. It holds 3 reactions and 4 genes.
The model file names no subsystems; reactions are grouped by the subsystem or pathway that their identifiers have in BiGG, VMH, KEGG or MetaCyc, so a group may be only a fragment of its pathway.

- ATP + Glycine + 5-Phospho-beta-D-ribosylamine ⇌ ADP + N1-(5-Phospho-D-ribosyl)glycinamide + H+ + Phosphate in the cytosol. Phosphoribosylamine---glycine ligase (EC 6.3.4.13), encoded by k141_29_165. KEGG R04144; MetaNetX MNXR103139.
- ATP + 2-(Formamido)-N1-(5-phospho-D-ribosyl)acetamidine → ADP + 5-amino-1-(5-phospho-D-ribosyl)imidazole + Phosphate + H+ in the cytosol. Phosphoribosylformylglycinamidine cyclo-ligase (EC 6.3.3.1), encoded by k141_29_164. Rhea 23032, 23033; MetaNetX MNXR138720.
- 5-amino-1-(5-phospho-D-ribosyl)imidazole + ATP + CO2 + H2O → 5-amino-1-(5-phospho-D-ribosyl)imidazole-4-carboxylate + ADP + 2 H+ + Phosphate in the cytosol. Phosphoribosylaminoimidazole carboxylase  ATP dependent, encoded by k141_29_171 and k141_29_172. MetaNetX MNXR95643.

Genes: k141_29_171, k141_29_172, k141_29_165, k141_29_164